One subsystem of AGORA2 Streptococcus agalactiae MRI Z1 215, a genome-scale metabolic model of Streptococcus agalactiae MRI Z1 215, version 2.01: 12 reactions and 16 genes.

- D-Erythrose 4-phosphate + Water + Phosphoenolpyruvate → 2-Dehydro-3-deoxy-D-arabino-heptonate 7-phosphate + hydrogenphosphate in the cytosol. 3-deoxy-D-arabino-heptulosonate 7-phosphate synthetase (EC 4.1.2.15), encoded by unknown gene and SAG0163_RS117435 and unknown gene.
- 2-Dehydro-3-deoxy-D-arabino-heptonate 7-phosphate → 3-Dehydroquinate + hydrogenphosphate in the cytosol. 3-dehydroquinate synthase (EC 4.2.3.4), encoded by SAG0163_RS115090 or WP_001195735.1.
- 3-Dehydroquinate → 3-Dehydroshikimate + Water in the cytosol. 3-dehydroquinate dehydratase, irreversible (EC 4.2.1.10), encoded by SAG0163_RS115095.
- 3-Dehydroshikimate + proton + Nicotinamide adenine dinucleotide phosphate - reduced ⇌ Nicotinamide adenine dinucleotide phosphate + Shikimate in the cytosol. shikimate dehydrogenase (EC 1.1.1.25), encoded by SAG0163_RS116435 or aroE.
- ATP + Shikimate → ADP + proton + Shikimate 5-phosphate in the cytosol. shikimate kinase (EC 2.7.1.71), encoded by 1154878.3.164_1.peg.
- Phosphoenolpyruvate + Shikimate 5-phosphate ⇌ 5-O-(1-Carboxyvinyl)-3-phosphoshikimate + hydrogenphosphate in the cytosol. 3-phosphoshikimate 1-carboxyvinyltransferase (EC 2.5.1.19), encoded by 1154878.3.165_6.peg.
- 5-O-(1-Carboxyvinyl)-3-phosphoshikimate → chorismate + hydrogenphosphate in the cytosol. chorismate synthase (EC 4.2.3.5), encoded by 1154878.3.1324.peg.
- chorismate → Prephenate in the cytosol. chorismate mutase (EC 5.4.99.5), encoded by 1154878.3.1575_10.peg or 1154878.3.1647_10.peg.
- L-Arogenate + Oxaloacetate ⇌ L-aspartate + Prephenate in the cytosol. L-arogenate:2-oxoglutarate aminotransferase (EC 2.6.1.57), encoded by 1154878.3.1561_21.peg or 1154878.3.329_18.peg.
- 2 L-dopa + 2 2-Oxoglutarate ⇌ 2 3-(4-hydroxyphenyl)pyruvate + 2 L-glutamate + O2 in the cytosol. 3,4-Dihydroxy-L-phenylalanine:2-oxoglutarate aminotransferase, encoded by serC.
- 2-Oxoglutarate + L-phenylalanine ⇌ L-glutamate + keto-phenylpyruvate in the cytosol. Phenylalanine Transaminase (EC 2.6.1.1, 2.6.1.42, 2.6.1.5, 2.6.1.57, 2.6.1.58, 2.6.1.9), encoded by 1154878.3.1561_21.peg or 1154878.3.329_18.peg.
- proton + L-phenylalanine → Carbon dioxide + 2-phenylethanamine in the cytosol. L-Phenylalanine Carboxy-Lyase (EC 4.1.1.28, 4.1.1.53), encoded by WP_017649548.1 or SAG0163_RS112455.

Subsystem: Phenylalanine metabolism